Arginine and proline metabolism in Prevotella nigrescens
Subsystem of 28133.90 (emmamglass/PATHGENN), a genome-scale metabolic model of Prevotella nigrescens. It holds 14 reactions and 14 genes.
The model file names no subsystems; reactions are grouped by the subsystem or pathway that their identifiers have in BiGG, VMH, KEGG or MetaCyc, so a group may be only a fragment of its pathway.
Identifiers like pit:PIN17_A0445 are KEGG genes, often of other species, which seem to stand in for this genome's matching genes.

reaction | equation | compartment | EC | gene rule | PMID
ARGDC | L-Arginine + H+ <=> Agmatine + CO2 | cytosol | 4.1.1.19 | pit:PIN17_A0445 | -
AGMATINE-DEIMINASE-RXN | H2O + Agmatine => NH3 + N-Carbamoylputrescine | cytosol | 3.5.3.12 | bvs:BARVI_02525 or alq:C7Y71_002125 | -
N-Carbamoylputrescine amidohydrolase | N-Carbamoylputrescine + H2O + 2 H+ => CO2 + Putrescine + NH3 | cytosol | 3.5.1.53 | pit:PIN17_A1639 | -
Acetyl-Coa:Putrescine N-Acetyltransferase | Acetyl-CoA + Putrescine => N-Acetylputrescine + CoA + H+ | cytosol | 2.3.1.57 | mint:C7M51_02459 or pit:PIN17_A1535 or vni:VIBNI_A1868 | -
carboxyspermidine carboxy-lyase (spermidine-forming) | (2S)-2-amino-5-[(3-aminopropyl)amino]pentanoate + H+ => Spermidine + CO2 | cytosol | 4.1.1.-, 4.1.1.96 | pit:PIN17_A1632 | -
carboxynorspermidine carboxy-lyase (norspermidine-forming) | (2S)-2-amino-4-[(3-aminopropyl)amino]butanoate + H+ => Bis(3-aminopropyl)amine + CO2 | cytosol | 4.1.1.-, 4.1.1.96 | pit:PIN17_A1632 | -
Carbamoyl-phosphate:L-ornithine carbamoyltransferase | Ornithine + Carbamoylphosphate => Citrulline + Phosphate + H+ | cytosol | 2.1.3.3 | stq:Spith_0607 or csci:HDCHBGLK_00892 | -
1-pyrroline-5-carboxylate reductase | L-Proline + NADP <=> 1-Pyrroline-5-carboxylate + NADPH + 2 H+ | cytosol | 1.5.1.2 | cow:Calow_1131 | -
1-pyrroline-5-carboxylate reductase | NAD + L-Proline <=> NADH + 2 H+ + 1-Pyrroline-5-carboxylate | cytosol | 1.5.1.2 | cow:Calow_1131 | -
HPROa | trans-4-Hydroxy-L-proline + NAD <=> 3-Hydroxy-L-1-pyrroline-5-carboxylate + NADH + 2 H+ | cytosol | 1.5.1.2 | cow:Calow_1131 | -
L-hydroxyproline dehydrogenase (NADP) | NADP + trans-4-Hydroxy-L-proline <=> NADPH + 2 H+ + 3-Hydroxy-L-1-pyrroline-5-carboxylate | cytosol | 1.5.1.2 | cow:Calow_1131 | -
4-(Glutamylamino)butanoate amidohydrolase | gamma-Glutamyl-GABA + H2O <=> GABA + L-Glutamate | cytosol | 3.5.1.94 | sfw:WN53_19615 | -
Creatinine iminohydrolase | Creatinine + H2O + H+ <=> N-Methylhydantoin + NH3 | cytosol | 3.5.4.1, 3.5.4.21 | nma:NMA1129 | -
4-Guanidinobutanamide amidohydrolase | 4-Guanidinobutanamide + H2O => 4-Guanidinobutanoate + NH3 | cytosol | 3.5.1.4 | lagg:B0E33_10030 | -